Fatty acid oxidation in Methyloversatilis universalis FAM5
Subsystem of AGORA 1.03 Methyloversatilis universalis FAM5, a genome-scale metabolic model of Methyloversatilis universalis FAM5. It holds 9 reactions and 7 genes.

1. acetyl-CoA C-acyltransferase (butanoyl-CoA) (r), EC 2.3.1.16, 2.3.1.9
   Acetyl-CoA + Butanoyl-CoA <=> 3-Oxohexanoyl-CoA + CoA  (cytosol)
   Genes: ((g.3.peg.1168 or g.3.peg.1762 or g.3.peg.1519)) or ((g.3.peg.1168 or g.3.peg.1762 or g.3.peg.1519 or g.3.peg.3132))

2. acetyl-CoA C-acyltransferase (hexanoyl-CoA) (r), EC 2.3.1.9
   Acetyl-CoA + Hexanoyl-CoA (n-C6:0CoA) <=> 3-Oxooctanoyl-CoA + CoA  (cytosol)
   Genes: g.3.peg.1762 or g.3.peg.1519 or g.3.peg.1168

3. acetyl-CoA C-acyltransferase (octanoyl-CoA) (r), EC 2.3.1.16, 2.3.1.9
   Acetyl-CoA + Octanoyl-CoA (n-C8:0CoA) <=> 3-Oxodecanoyl-CoA + CoA  (cytosol)
   Genes: g.3.peg.1519 or g.3.peg.1762 or g.3.peg.1168

4. acetyl-CoA C-acyltransferase (decanoyl-CoA) (r), EC 2.3.1.9
   Acetyl-CoA + Decanoyl-CoA (n-C10:0CoA) <=> 3-Oxododecanoyl-CoA + CoA  (cytosol)
   Genes: g.3.peg.1168 or g.3.peg.1519 or g.3.peg.1762

5. acetyl-CoA C-acyltransferase (dodecanoyl-CoA) (r), EC 2.3.1.16, 2.3.1.9
   Acetyl-CoA + Dodecanoyl-CoA (n-C12:0CoA) <=> 3-Oxotetradecanoyl-CoA + CoA  (cytosol)
   Genes: g.3.peg.1168 or g.3.peg.1762 or g.3.peg.1519

6. acetyl-CoA C-acyltransferase (tetradecanoyl-CoA) (r), EC 2.3.1.155, 2.3.1.16, 2.3.1.9
   Acetyl-CoA + Tetradecanoyl-CoA (n-C14:0CoA) <=> 3-oxopalmitoyl-CoA(4-) + CoA  (cytosol)
   Genes: g.3.peg.1762 or g.3.peg.1519 or g.3.peg.1168

7. Acetyl Coenzyme A Carboxylase, EC 6.4.1.2
   Acetyl-CoA + ATP + Bicarbonate => ADP + H+ + Malonyl-CoA + phosphate  (cytosol)
   Genes: 1000565.3.peg.2747

8. Malonyl Coenzyme A-Acp Transacylase, EC 2.3.1.-, 2.3.1.0, 2.3.1.39
   acyl carrier protein + Malonyl-CoA <=> CoA + Malonyl-[acyl-carrier protein]  (cytosol)
   Genes: 1000565.3.peg.2747

9. Acetyl Coenzyme A Acp Transacylase, EC 2.3.1.-, 2.3.1.179, 2.3.1.180
   acyl carrier protein + Acetyl-CoA <=> Acetyl-ACP + CoA  (cytosol)
   Genes: (g.3.peg.3766) and (g.3.peg.3363)